tetrapyrrole biosynthesis II (from glycine) in an organism or community that the file does not name
Subsystem of B_producta (DriesClose/Validation-PaRMMoSaHN), a genome-scale metabolic model of an organism or community that the file does not name. It holds 3 reactions and 2 genes.

reaction | equation | compartment | EC | gene rule | PMID
5-aminolevulinate hydro-lyase (adding 5-aminolevulinate and cyclizing; porphobilinogen-forming) | 2 5-Aminolevulinate => 2 H2O + H+ + Porphobilinogen | cytosol | 4.2.1.24 | OCPOBL_05745 | -
porphobilinogen:(4-[2-carboxyethyl]-3-[carboxymethyl]pyrrol-2-yl)methyltransferase (hydrolysing) | H2O + 4 Porphobilinogen => 4 NH3 + Hydroxymethylbilane | cytosol | 2.5.1.61, 4.3.1.8 | OCPOBL_05740 | -
Hydroxymethylbilane hydro-lyase(cyclizing) | Hydroxymethylbilane <=> H2O + UroporphyrinogenIII | cytosol | 4.2.1.75 | OCPOBL_05740 | -